Model Exported from COBRA Toolbox (emilpaulitz/PCM): MetaCyc:1,4-dihydroxy-2-naphthoate biosynthesis II (plants)
Organism: an organism or community that the file does not name
10 reactions and 2 genes.

1. 4-(2-carboxyphenyl)-4-oxobutanoyl-CoA dehydratase (cyclizing)
   2-Succinylbenzoyl-CoA => H2O, water + 1,4-Dihydroxy-2-naphthoyl-CoA  (chloroplast)
   Note: Evidence and GPR from Uniprot or BRENDA

2. 1,4-dihydroxy-2-naphthoyl-CoA hydrolase
   H2O, water + 1,4-Dihydroxy-2-naphthoyl-CoA => 4 H+, proton + 1,4-Dihydroxy-2-naphthoate + Coenzyme A  (chloroplast)

3. chorismate hydroxymutase
   2 H+, proton + Chorismate => Isochorismate  (chloroplast)
   Genes: ATYo_0_1G27780

4. chorismate hydroxymutase (reversible)
   Isochorismate => 2 H+, proton + Chorismate  (chloroplast)
   Genes: ATYo_0_1G27780

5. chorismate hydroxymutase
   2 H+, proton + Chorismate => Isochorismate  (chloroplast)
   Genes: ATYo_0_1G67110

6. chorismate hydroxymutase (reversible)
   Isochorismate => 2 H+, proton + Chorismate  (chloroplast)
   Genes: ATYo_0_1G67110

7. 1,4-dihydroxy-2-naphthoyl-CoA hydrolase (reversible)
   4 H+, proton + 1,4-Dihydroxy-2-naphthoate + Coenzyme A => H2O, water + 1,4-Dihydroxy-2-naphthoyl-CoA  (chloroplast)

8. 2-succinyl-5-enolpyruvyl-6-hydroxy-3-cyclohexene-1-carboxylate synthase
   alpha-Ketoglutarate, 2-Oxoglutarate + 2 H+, proton + Isochorismate => 2-Succinyl-5-enolpyruvyl-6-hydroxy-3-cyclohexene-1-carboxylate + CO2, carbon dioxide  (chloroplast)
   Note: Imported from aragem model, gpr from Uniprot

9. 2-succinyl-6-hydroxy-2,4-cyclohexadiene-1-carboxylate synthase
   2-Succinyl-5-enolpyruvyl-6-hydroxy-3-cyclohexene-1-carboxylate => Pyruvate + H+, proton + (1R,6R)-6-Hydroxy-2-succinylcyclohexa-2,4-diene-1-carboxylate  (chloroplast)
   Note: Imported from aragem model, gpr from Uniprot

10. (1R,6R)-6-hydroxy-2-succinylcyclohexa-2,4-diene-1-carboxylate hydrolyase (2-succinylbenzoate-forming)
   (1R,6R)-6-Hydroxy-2-succinylcyclohexa-2,4-diene-1-carboxylate => H2O, water + 2-Succinylbenzoate  (chloroplast)
   Note: Imported from aragem model, gpr from Uniprot

Genes: ATYo_0_1G27780, ATYo_0_1G67110